One subsystem of SRR9222419.asm1 (Gibbons-Lab/2021_microbiome_course_data), a genome-scale metabolic model of an organism or community that the file does not name: 10 reactions and 26 genes.
The model file names no subsystems; reactions are grouped by the subsystem or pathway that their identifiers have in BiGG, VMH, KEGG or MetaCyc, so a group may be only a fragment of its pathway.

- L-Alanine <-> D-Alanine in the cytosol. Alanine racemase (EC 5.1.1.1), encoded by k141_103_24 or k141_382_13 or k141_45_29 or k141_91_18.
- D-Alanine + FAD + H2O -> FADH2 + Ammonium + Pyruvate in the cytosol. D-Amino acid dehydrogenase (EC 1.4.99.1), encoded by k141_342_30.
- 2-Oxoglutarate + L-Alanine <-> L-Glutamate + Pyruvate in the cytosol. L-alanine transaminase (EC 2.6.1.2), encoded by k141_103_21 or k141_191_2 or k141_330_34 or k141_381_5.
- 2-Oxoglutarate + L-Aspartate <-> L-Glutamate + Oxaloacetate in the cytosol. Aspartate transaminase (EC 2.6.1.1), encoded by k141_103_21 or k141_186_87 or k141_196_153 or k141_267_21 or k141_330_34 or k141_345_89 or k141_374_12 or k141_381_5.
- L-Asparagine + H2O -> L-Aspartate + Ammonium in the periplasm. L-asparaginase (EC 3.5.1.1, 3.5.1.38, 3.5.5.4), encoded by k141_145_5 or k141_431_24.
- L-Asparagine + H2O -> L-Aspartate + Ammonium in the cytosol. L-asparaginase (EC 3.5.1.1, 3.5.1.38, 3.5.5.4), encoded by k141_140_35 or k141_145_5 or k141_31_79 or k141_31_82 or k141_403_22 or k141_431_24.
- L-Aspartate + ATP + L-Glutamine + H2O -> AMP + L-Asparagine + L-Glutamate + H+ + Diphosphate in the cytosol. Asparagine synthase (glutamine-hydrolysing) (EC 6.3.5.4), encoded by k141_140_35 or k141_232_5 or k141_31_82 or k141_462_3.
- L-Aspartate + ATP + Ammonium -> AMP + L-Asparagine + H+ + Diphosphate in the cytosol. Asparagine synthetase (EC 6.3.1.1, 6.3.5.4), encoded by k141_16_26 or k141_421_100 or k141_431_24 or k141_462_3.
- L-Aspartate + H2O + O2 -> Hydrogen peroxide + Ammonium + Oxaloacetate in the cytosol. L-aspartate oxidase (EC 1.4.3.16, 1.4.3.2), encoded by k141_461_10.
- L-Aspartate -> Fumarate + Ammonium in the cytosol. L-aspartase (EC 4.3.1.1), encoded by k141_394_4.

Genes: k141_103_24, k141_382_13, k141_45_29, k141_91_18, k141_103_21, k141_191_2, k141_330_34, k141_381_5, k141_140_35, k141_145_5, k141_31_79, k141_31_82, k141_403_22, k141_431_24, k141_232_5, k141_462_3, k141_16_26, k141_421_100, k141_461_10, k141_394_4, k141_186_87, k141_196_153, k141_267_21, k141_345_89, k141_374_12, k141_342_30

Subsystem: Alanine and Aspartate Metabolism